One subsystem of 2702.458 (emmamglass/bacterialvaginosis_interactions), a genome-scale metabolic model of Gardnerella vaginalis: 6 reactions and 8 genes.
The model file names no subsystems; reactions are grouped by the subsystem or pathway that their identifiers have in BiGG, VMH, KEGG or MetaCyc, so a group may be only a fragment of its pathway.
Identifiers like gvg:HMPREF0421_20897 are KEGG genes, often of other species, which seem to stand in for this genome's matching genes.

1. Hexokinase, EC 2.7.1.1, 2.7.1.2
   D-Glucose + ATP ⇌ D-glucose-6-phosphate + ADP + H+  (cytosol)
   Genes: gvg:HMPREF0421_20897 or pmo:Pmob_0855 or gvg:HMPREF0421_20174

2. Dttp:Alpha-D-Glucose-1-Phosphate Thymidylyltransferase, EC 2.7.7.24
   TTP + Glucose-1-phosphate ⇌ PPi + dTDPglucose  (cytosol)
   Genes: gvg:HMPREF0421_20399

3. Dtdp-Glucose 4,6-Dehydratase, EC 4.2.1.46
   dTDPglucose → H2O + dTDP-4-oxo-6-deoxy-D-glucose  (cytosol)
   Genes: gvh:HMPREF9231_1155

4. dTDP-4-dehydro-6-deoxy-D-glucose 3,5-epimerase, EC 5.1.3.13
   dTDP-4-oxo-6-deoxy-D-glucose ⇌ dTDP-4-oxo-L-rhamnose  (cytosol)
   Genes: mhos:CXR34_13810

5. 1D-myo-inositol-3-phosphate lyase (isomerizing), EC 5.5.1.4
   6-O-phosphonato-alpha-D-glucopyranose → Inositol 3-phosphate  (cytosol)
   Genes: gvg:HMPREF0421_20264

6. Myo-Inositol-1(Or 4)-Monophosphatase, EC 3.1.3.25
   Inositol 3-phosphate + H2O → Phosphate + L-Inositol  (cytosol)
   Genes: gvg:HMPREF0421_20796

Genes: gvg:HMPREF0421_20897, pmo:Pmob_0855, gvg:HMPREF0421_20174, gvg:HMPREF0421_20796, gvg:HMPREF0421_20399, mhos:CXR34_13810, gvg:HMPREF0421_20264, gvh:HMPREF9231_1155

Subsystem: Streptomycin biosynthesis